Fatty Acid Degradation in an organism or community that the file does not name
Subsystem of carveme_model (segrelab/GEM-hot1a3), a genome-scale metabolic model of an organism or community that the file does not name. It holds 3 reactions and 1 gene.
The model file names no subsystems; reactions are grouped by the subsystem or pathway that their identifiers have in BiGG, VMH, KEGG or MetaCyc, so a group may be only a fragment of its pathway.

1. Acyl-CoA dehydrogenase (hexanoyl-CoA), EC 1.3.1.44
   H+ + Trans-Hex-2-enoyl-CoA + Nicotinamide adenine dinucleotide - reduced ⇌ Hexanoyl-CoA (n-C6:0CoA) + Nicotinamide adenine dinucleotide  (cytosol)
   Genes: WP_014976690.1
   MetaNetX MNXR95308

2. Acyl-CoA dehydrogenase (octanoyl-CoA), EC 1.3.99.3
   Nicotinamide adenine dinucleotide + Octanoyl-CoA (n-C8:0CoA) ⇌ H+ + Nicotinamide adenine dinucleotide - reduced + Trans-Oct-2-enoyl-CoA  (cytosol)
   Genes: WP_014976690.1
   MetaNetX MNXR95310

3. Acyl-CoA dehydrogenase (tetradecanoyl-CoA), EC 1.3.99.3
   Nicotinamide adenine dinucleotide + Tetradecanoyl-CoA (n-C14:0CoA) ⇌ H+ + Nicotinamide adenine dinucleotide - reduced + Trans-Tetradec-2-enoyl-CoA  (cytosol)
   Genes: WP_014976690.1
   MetaNetX MNXR95315